Aflatoxin biosynthesis in Bifidobacterium animalis subsp. lactis (strain AD011)
Subsystem of Path2Models BMID000000141331, a genome-scale metabolic model of Bifidobacterium animalis subsp. lactis (strain AD011). It holds 1 reaction and 2 genes.
The model assigns no subsystems; reactions are grouped by the KEGG pathway of their KEGG reaction, so a group may be only a fragment of its pathway. Arrows are two-way because the pipeline did not curate directions.

- H(+) + malonyl-CoA(5-) + ADP + phosphate <-> acetyl-CoA(4-) + ATP + bicarbonate in the intracellular. Acetyl-CoA:carbon-dioxide ligase (ADP-forming) (EC 6.4.1.2), encoded by BLA_0132 or BLA_0300.